model_rs_dm (Subasree514/Flux_Simulations): genome-scale metabolic model of an organism or community that the file does not name
File model_rs_dm.mat in the GitHub repository Subasree514/Flux_Simulations.

The model has 1163 reactions, 1146 metabolites and 0 genes. Metabolites by compartment: cytoplasm 377, plastid 332, mitochondrion 146, peroxisome 93, vacuole 64, glyoxysome 39, extracellular 33, nucleus 23, endoplasmic reticulum 21, cell 8, mitochondrion innermembrane interacting with inter membrane space 4, mitochondrion innermembrane interacting with cristal space 4, mitochondrial intermembrane space 1, thylakoid 1.

Subsystems (reactions, genes):
- Reactions with no subsystem: 368, 0
- Antioxidant: 48, 0
- ROS: 45, 0
- Fatty Acid Biosynthesis: 42, 0
- [array([], dtype='<U1')]: 40, 0
- Others: 34, 0
- TCA cycle II (plants): 23, 0
- Glutathione metabolism: 23, 0
- Exchange and demand reactions: 22, 0
- tRNA charging: 20, 0
- Demand: 17, 0
- RS demand: 16, 0
- Phenylpropanoid Derivative Biosynthesis: 15, 0
- DNA damage: 15, 0
- Protein oxidation: 15, 0
- Rubisco shunt: 14, 0
- Aminoacid metabolism: 14, 0
- Lipid peroxidation: 13, 0
- glycolysis IV: 12, 0
- RS interactome: 12, 0
- RCS: 12, 0
- L-histidine biosynthesis: 10, 0
- guanosinenucleotidesless thanigreater thandenovoless than/igreater thanbiosynthesis: 9, 0
- L-lysine biosynthesis VI: 8, 0
- RSS: 8, 0
- Chorismate Biosynthesis: 7, 0
- adenosinenucleotidesless thanigreater thandenovoless than/igreater thanbiosynthesis: 7, 0
- Sulfur metabolism: 7, 0
- pentose phosphate pathway (oxidative branch) I: 6, 0
- L-tryptophan Biosynthesis: 6, 0
- ROS:Sugar: 6, 0
- N2 metabolism: 6, 0
- Plant sterol metabolism: 6, 0
- folate transformations I: 5, 0
- ascorbate glutathione cycle: 5, 0
- L-leucine biosynthesis: 5, 0
- L-tyrosine degradation I: 5, 0
- ethanol degradation II: 5, 0
- L-valine Biosynthesis: 5, 0
- L-isoleucine biosynthesis IV: 5, 0
- L-arginine biosynthesis III (via N-acetyl-L-citrulline): 5, 0
- Phosphatidylglycerol Biosynthesis: 5, 0
- Sucrose Biosynthesis: 5, 0
- L-proline biosynthesis II (from arginine): 5, 0
- chlorophyll cycle: 5, 0
- RNS: 5, 0
- aerobic respiration I (cytochrome c): 4, 0
- purine nucleobases degradation II (anaerobic): 4, 0
- L-valine degradation I: 4, 0
- β-alanine biosynthesis II: 4, 0
- sucrose degradation III (sucrose invertase): 4, 0
- inosine-5'-phosphate biosynthesis II: 4, 0
- 5-aminoimidazole ribonucleotide biosynthesis II: 4, 0
- UMP biosynthesis I: 4, 0
- nitrate reduction VI (assimilatory): 4, 0
- L-glutamate degradation XI: 4, 0
- C4 photosynthetic carbon assimilation cycle, NADP-ME type: 4, 0
- NAD(P)/NADPH interconversion: 4, 0
- violaxanthin, antheraxanthin and zeaxanthin interconversion: 4, 0
- Transport: 4, 0
- photosynthesis light reactions: 3, 0
- Calvin-Benson-Bassham cycle: 3, 0
- assimilatory sulfate reduction II: 3, 0
- L-isoleucine degradation I: 3, 0
- L-leucine degradation I: 3, 0
- L-lysine degradation XI: 3, 0
- phosphatidylethanolamine biosynthesis II: 3, 0
- phosphatidylcholine biosynthesis II: 3, 0
- UDP-α-D-glucuronate biosynthesis (from myo-inositol): 3, 0
- L-cysteine biosynthesis I: 3, 0
- L-alanine biosynthesis II: 3, 0
- urea cycle: 3, 0
- reactive oxygen species degradation: 3, 0
- L-tyrosine biosynthesis I: 3, 0
- starch biosynthesis: 3, 0
- L-serine Biosynthesis: 3, 0
- cyanate degradation: 3, 0
- Starch Degradation: 3, 0
- aerobic respiration III (alternative oxidase pathway): 3, 0
- coniferin metabolism: 2, 0
- galactolipid biosynthesis I: 2, 0
- L-ascorbate biosynthesis I (plants, L-galactose pathway): 2, 0
- L-leucine degradation III: 2, 0
- L-methionine biosynthesis II: 2, 0
- homocysteine and cysteine interconversion: 2, 0
- formaldehyde assimilation III (dihydroxyacetone cycle): 2, 0
- tetrahydrofolate biosynthesis I: 2, 0
- trehalose degradation II (cytosolic): 2, 0
- ammonia assimilation cycle II: 2, 0
- glutathione-peroxide redox reactions: 2, 0
- L-proline biosynthesis I (from L-glutamate): 2, 0
- L-homoserine biosynthesis: 2, 0
- glyoxylate cycle: 2, 0
- methylerythritol phosphate pathway II: 2, 0
- myo-inositol biosynthesis: 2, 0
- pyruvate fermentation to acetate II: 2, 0
- UDP-α-D-xylose biosynthesis: 2, 0
- Gluconeogenesis: 1, 0
- Choline Biosynthesis: 1, 0
- GDP-α-D-glucose biosynthesis: 1, 0
- Phosphatidylinositol Biosynthesis: 1, 0
- polyhydroxybutanoate biosynthesis: 1, 0
- fatty acid biosynthesis initiation (type II): 1, 0
- L-methionine degradation I (to L-homocysteine): 1, 0
- glycine biosynthesis III: 1, 0
- purine nucleotides degradation I (plants): 1, 0
- L-asparagine biosynthesis II: 1, 0
- L-asparagine degradation I: 1, 0
- acetyl-CoA biosynthesis from citrate: 1, 0
- L-citrulline degradation: 1, 0
- L-phenylalanine biosynthesis II: 1, 0
- tetrahydrofolate biosynthesis II: 1, 0
- iron reduction and absorption: 1, 0
- L-alanine degradation II (to D-lactate): 1, 0
- L-arginine biosynthesis II (acetyl cycle): 1, 0
- CDP-diacylglycerol biosynthesis II: 1, 0
- mevalonate degradation: 1, 0
- L-cysteine degradation II: 1, 0
- Lysophosphatidylglycerolbiosynthesis: 1, 0
- nitrate reduction II (assimilatory): 1, 0
- superpathway of glyoxylate cycle and fatty acid degradation: 1, 0
- diacylglycerol and triacylglycerol biosynthesis: 1, 0
- Lysophosphatidylcholinebiosynthesis: 1, 0
- L-tyrosine biosynthesis III: 1, 0
- PRPP biosynthesis: 1, 0
- L-proline degradation I: 1, 0
- ethanol degradation IV: 1, 0
- fructan degradation: 1, 0
- choline biosynthesis I: 1, 0
- phosphatidylcholine biosynthesis IV: 1, 0
- L-tyrosine biosynthesis II: 1, 0
- sulfite oxidation IV (sulfite oxidase): 1, 0
- S-adenosyl-L-methionine biosynthesis: 1, 0
- thioredoxin pathway: 1, 0
- hypoglycin biosynthesis: 1, 0
- glycine biosynthesis IV: 1, 0
- L-threonine biosynthesis: 1, 0
- urea degradation II: 1, 0
- Sufur metabolism: 1, 0
- N2 Metabolism: 1, 0

Biomass reaction AraCoreBiomass: 0.0963597 4-AMINO-BUTYRATE [cytoplasm] + 0.88 CAII [vacuole] + 5.24035 CELLULOSE [cytoplasm] + 0.263721 Citrate [cytoplasm] + 0.00569181 Fumarate [cytoplasm] + 0.348854 L-Glutamine [cytoplasm] + 0.317162 L-Glutamate [cytoplasm] + 0.352527 GLYCEROL-3P [cytoplasm] + 1.8 KI [vacuole] + 0.455158 L-ALPHA-ALANINE [cytoplasm] + 0.0936481 L-ASPARTATE [cytoplasm] + 0.429659 L-Malate [cytoplasm] + 0.58 MGII [vacuole] + 0.771152 Palmitate [cytoplasm] + 0.737378 STARCH [plastid] + 0.140571 Sucrose [cytoplasm] + 0.066457 Succinate [cytoplasm] + 1.13494 XYLAN [cytoplasm] + 0.45611 pALA [cytoplasm] + 0.248709 pARG [cytoplasm] + 0.244231 pASN [cytoplasm] + 0.244231 pASP [cytoplasm] + 0.29439 pGLN [cytoplasm] + 0.29439 pGLU [cytoplasm] + 0.206566 pGLY [cytoplasm] + 0.0787758 pHIS [cytoplasm] + 0.164931 pILE [cytoplasm] + 0.359404 pLEU [cytoplasm] + 0.256442 pLYS [cytoplasm] + 0.108684 pMET [cytoplasm] + 0.237379 pPHE [cytoplasm] + 0.364526 pSER [cytoplasm] + 0.206566 pTHR [cytoplasm] + 0.165404 pTYR [cytoplasm] + 0.312042 pVAL [cytoplasm] =>

Biomass reaction Biomass_tx: 0.88 CAII [vacuole] + 1.8 KI [vacuole] + 0.58 MGII [vacuole] + 0.232604 pALA [cytoplasm] + 0.177173 pARG [cytoplasm] + 0.144716 pASN [cytoplasm] + 0.385554 pASP [cytoplasm] + 0.132549 pGLN [cytoplasm] + 0.226147 pGLU [cytoplasm] + 0.230941 pGLY [cytoplasm] + 0.167373 pHIS [cytoplasm] + 0.145426 pILE [cytoplasm] + 0.00534007 pLEU [cytoplasm] + 0.341537 pLYS [cytoplasm] + 0.142032 pMET [cytoplasm] + 0.198098 pPHE [cytoplasm] + 0.33684 pSER [cytoplasm] + 0.236522 pTHR [cytoplasm] + 0.207132 pTYR [cytoplasm] + 0.158572 pVAL [cytoplasm] =>